De Novo Triacylglycerol Biosynthesis TG(i-24:0/17:0/i-17:0) (SMP0111761, PW112804)

Organism: Bos taurus
Category: Metabolic

Reactions
1. NADH + Dihydroxyacetone phosphate + Hydrogen Ion => NAD + Glycerol 3-phosphate; enzyme: Glycerol-3-phosphate dehydrogenase [NAD(+)], cytoplasmic (GPD1)
2. Isotetracosanoyl-CoA + Glycerol 3-phosphate => Coenzyme A + LPA(i-24:0/0:0); enzyme: Dihydroxyacetone phosphate acyltransferase (GNPAT)
3. Transport: LPA(i-24:0/0:0) [Mitochondrial Outer Membrane] => LPA(i-24:0/0:0) [Endoplasmic Reticulum Membrane]
4. Heptadecanoyl-CoA + LPA(i-24:0/0:0) => Coenzyme A + PA(i-24:0/17:0); enzyme: 1-acyl-sn-glycerol-3-phosphate acyltransferase alpha (AGPAT1)
5. PA(i-24:0/17:0) + Water => DG(i-24:0/17:0/0:0) + Phosphate; enzyme: Lipin 1 (LPIN1)
6. DG(i-24:0/17:0/0:0) + Isoheptadecanoyl-CoA => Coenzyme A + TG(i-24:0/17:0/i-17:0); enzyme: Diacylglycerol O-acyltransferase 1 (DGAT1)

Linked pathways
Glycolysis via Dihydroxyacetone phosphate

Proteins
Glycerol-3-phosphate dehydrogenase [NAD(+)], cytoplasmic (GPD1, Q5EA88); Dihydroxyacetone phosphate acyltransferase (GNPAT, A4IF87); Lipin 1 (LPIN1, E1BPE8); Diacylglycerol O-acyltransferase 1 (DGAT1, Q8MK44); 1-acyl-sn-glycerol-3-phosphate acyltransferase alpha (AGPAT1, Q95JH2)

Metabolites
Coenzyme A; DG(i-24:0/17:0/0:0); Dihydroxyacetone phosphate; Glycerol 3-phosphate; Heptadecanoyl-CoA; Hydrogen Ion; Isoheptadecanoyl-CoA; Isotetracosanoyl-CoA; LPA(i-24:0/0:0); NAD; NADH; PA(i-24:0/17:0); Phosphate; TG(i-24:0/17:0/i-17:0); Water

Summary
A triglyceride (TG, triacylglycerol, TAG, or triacylglyceride) is an ester derived from glycerol and three fatty acids. Triglycerides are the main constituents of body fat in humans and other animals, as well as vegetable fat. They are also present in the blood to enable the bidirectional transference of adipose fat and blood glucose from the liver, and are a major component of human skin oils (Wikipedia). De novo biosynthesis of triglycerides is also known as the phosphatidic acid pathway, and it is mainly associated with the liver and adipose tissue. All membrane-localized enzymes are coloured dark green in the image. First, dihydroxyacetone phosphate (or glycerone phosphate) from glycolysis is used by the cytosolic enzyme glycerol-3-phosphate dehydrogenase [NAD(+)] to synthesize sn-glycerol 3-phosphate. Second, the mitochondrial outer membrane enzyme glycerol-3-phosphate acyltransferase esterifies an acyl-group to the sn-1 position of sn-glycerol 3-phosphate to form 1-acyl-sn-glycerol 3-phosphate (lysophosphatidic acid or LPA). The next three steps are localized to the endoplasmic reticulum membrane. The enzyme 1-acyl-sn-glycerol-3-phosphate acyltransferase converts LPA into phosphatidic acid (1,2-diacyl-sn-glycerol 3-phosphate) by esterifying an acyl-group to the sn-2 position of the glycerol backbone. Next, magnesium-dependent phosphatidate phosphatase catalyzes the conversion of phosphatidic acid into diacylglycerol. Last, the enzyme diacylglycerol O-acyltransferase synthesizes triacylglycerol from diacylglycerol and a fatty acyl-CoA.